Fatty acid metabolism - Leishmania enriettii
KEGG pathway lenr01212
Organism: Leishmania enriettii (Eukaryotes > Protists > Euglenozoa > Kinetoplasts)
Genes are placed on KEGG's reference pathway by orthology. The organism may not use every step.
Class: Pathway map

[beta-Oxidation (module M00087, complete in this genome)]
1. Palmitoyl-CoA => trans-Hexadec-2-enoyl-CoA. Palmitoyl-CoA + FAD <=> trans-Hexadec-2-enoyl-CoA + FADH2 (R01279, EC 1.3.8.7). Catalysed by acyl-CoA dehydrogenase: CUR178_07530 (94174681).
2. trans-Hexadec-2-enoyl-CoA <=> (S)-3-Hydroxyhexadecanoyl-CoA. (S)-3-Hydroxyhexadecanoyl-CoA <=> trans-Hexadec-2-enoyl-CoA + H2O (R04738, EC 4.2.1.17). Catalysed by enoyl-CoA hydratase: CUR178_04289 (94171508).
3. (S)-3-Hydroxyhexadecanoyl-CoA <=> 3-Oxopalmitoyl-CoA. (S)-3-Hydroxyhexadecanoyl-CoA + NAD+ <=> 3-Oxopalmitoyl-CoA + NADH + H+ (R04737, EC 1.1.1.35). Catalysed by 3-hydroxyacyl-CoA dehydrogenase: CUR178_00117 (94167420).
4. 3-Oxopalmitoyl-CoA <=> Tetradecanoyl-CoA + Acetyl-CoA. Tetradecanoyl-CoA + Acetyl-CoA <=> CoA + 3-Oxopalmitoyl-CoA (R03991, EC 2.3.1.16). Catalysed by acetyl-CoA acyltransferase: CUR178_02725 (94169987), CUR178_05456 (94172655).
5. Tetradecanoyl-CoA => trans-Tetradec-2-enoyl-CoA. Tetradecanoyl-CoA + FAD <=> trans-Tetradec-2-enoyl-CoA + FADH2 (R03990, EC 1.3.8.7). Catalysed by acyl-CoA dehydrogenase: CUR178_07530.
6. trans-Tetradec-2-enoyl-CoA <=> (S)-3-Hydroxytetradecanoyl-CoA. (S)-3-Hydroxytetradecanoyl-CoA <=> trans-Tetradec-2-enoyl-CoA + H2O (R04740, EC 4.2.1.17). Catalysed by enoyl-CoA hydratase: CUR178_04289.
7. (S)-3-Hydroxytetradecanoyl-CoA <=> 3-Oxotetradecanoyl-CoA. (S)-3-Hydroxytetradecanoyl-CoA + NAD+ <=> 3-Oxotetradecanoyl-CoA + NADH (R04739, EC 1.1.1.35). Catalysed by 3-hydroxyacyl-CoA dehydrogenase: CUR178_00117.
8. 3-Oxotetradecanoyl-CoA <=> Lauroyl-CoA + Acetyl-CoA. Lauroyl-CoA + Acetyl-CoA <=> CoA + 3-Oxotetradecanoyl-CoA (R03858, EC 2.3.1.16). Catalysed by acetyl-CoA acyltransferase: CUR178_02725, CUR178_05456.
9. Lauroyl-CoA => 2-trans-Dodecenoyl-CoA. Lauroyl-CoA + FAD <=> 2-trans-Dodecenoyl-CoA + FADH2 (R03857, EC 1.3.8.7). Catalysed by acyl-CoA dehydrogenase: CUR178_07530.
10. 2-trans-Dodecenoyl-CoA <=> (S)-3-Hydroxydodecanoyl-CoA. (S)-3-Hydroxydodecanoyl-CoA <=> 2-trans-Dodecenoyl-CoA + H2O (R04170, EC 4.2.1.17). Catalysed by enoyl-CoA hydratase: CUR178_04289.
11. (S)-3-Hydroxydodecanoyl-CoA <=> 3-Oxododecanoyl-CoA. (S)-3-Hydroxydodecanoyl-CoA + NAD+ <=> 3-Oxododecanoyl-CoA + NADH + H+ (R04741, EC 1.1.1.35). Catalysed by 3-hydroxyacyl-CoA dehydrogenase: CUR178_00117.
12. 3-Oxododecanoyl-CoA <=> Decanoyl-CoA + Acetyl-CoA. Decanoyl-CoA + Acetyl-CoA <=> CoA + 3-Oxododecanoyl-CoA (R04742, EC 2.3.1.16). Catalysed by acetyl-CoA acyltransferase: CUR178_02725, CUR178_05456.
13. Decanoyl-CoA => trans-Dec-2-enoyl-CoA. Decanoyl-CoA + FAD <=> trans-Dec-2-enoyl-CoA + FADH2 (R04754, EC 1.3.8.7). Catalysed by acyl-CoA dehydrogenase: CUR178_07530.
14. trans-Dec-2-enoyl-CoA <=> (S)-Hydroxydecanoyl-CoA. (S)-Hydroxydecanoyl-CoA <=> trans-Dec-2-enoyl-CoA + H2O (R04744, EC 4.2.1.17). Catalysed by enoyl-CoA hydratase: CUR178_04289.
15. (S)-Hydroxydecanoyl-CoA <=> 3-Oxodecanoyl-CoA. (S)-Hydroxydecanoyl-CoA + NAD+ <=> 3-Oxodecanoyl-CoA + NADH + H+ (R04743, EC 1.1.1.35). Catalysed by 3-hydroxyacyl-CoA dehydrogenase: CUR178_00117.
16. 3-Oxodecanoyl-CoA <=> Octanoyl-CoA + Acetyl-CoA. Octanoyl-CoA + Acetyl-CoA <=> CoA + 3-Oxodecanoyl-CoA (R03778, EC 2.3.1.16). Catalysed by acetyl-CoA acyltransferase: CUR178_02725, CUR178_05456.
17. Octanoyl-CoA => trans-Oct-2-enoyl-CoA. Octanoyl-CoA + FAD <=> trans-Oct-2-enoyl-CoA + FADH2 (R03777, EC 1.3.8.7). Catalysed by acyl-CoA dehydrogenase: CUR178_07530.
18. trans-Oct-2-enoyl-CoA <=> (S)-3-Hydroxyoctanoyl-CoA. (S)-3-Hydroxyoctanoyl-CoA <=> trans-Oct-2-enoyl-CoA + H2O (R04746, EC 4.2.1.17). Catalysed by enoyl-CoA hydratase: CUR178_04289.
19. (S)-3-Hydroxyoctanoyl-CoA <=> 3-Oxooctanoyl-CoA. (S)-3-Hydroxyoctanoyl-CoA + NAD+ <=> 3-Oxooctanoyl-CoA + NADH + H+ (R04745, EC 1.1.1.35). Catalysed by 3-hydroxyacyl-CoA dehydrogenase: CUR178_00117.
20. 3-Oxooctanoyl-CoA <=> Hexanoyl-CoA + Acetyl-CoA. Hexanoyl-CoA + Acetyl-CoA <=> CoA + 3-Oxooctanoyl-CoA (R04747, EC 2.3.1.16). Catalysed by acetyl-CoA acyltransferase: CUR178_02725, CUR178_05456.
21. Hexanoyl-CoA => trans-Hex-2-enoyl-CoA. Hexanoyl-CoA + FAD <=> trans-Hex-2-enoyl-CoA + FADH2 (R04751, EC 1.3.8.5, 1.3.8.7). Catalysed by acyl-CoA dehydrogenase: CUR178_07530; short-chain 2-methylacyl-CoA dehydrogenase: CUR178_01038 (94168324).
22. trans-Hex-2-enoyl-CoA <=> (S)-Hydroxyhexanoyl-CoA. (S)-Hydroxyhexanoyl-CoA <=> trans-Hex-2-enoyl-CoA + H2O (R04749, EC 4.2.1.17). Catalysed by enoyl-CoA hydratase: CUR178_04289.
23. (S)-Hydroxyhexanoyl-CoA <=> 3-Oxohexanoyl-CoA. (S)-Hydroxyhexanoyl-CoA + NAD+ <=> 3-Oxohexanoyl-CoA + NADH + H+ (R04748, EC 1.1.1.35). Catalysed by 3-hydroxyacyl-CoA dehydrogenase: CUR178_00117.
24. 3-Oxohexanoyl-CoA <=> Butanoyl-CoA + Acetyl-CoA. Acetyl-CoA + Butanoyl-CoA <=> CoA + 3-Oxohexanoyl-CoA (R01177, EC 2.3.1.16). Catalysed by acetyl-CoA acyltransferase: CUR178_02725, CUR178_05456.
25. Butanoyl-CoA <=> Crotonoyl-CoA. Butanoyl-CoA + FAD <=> FADH2 + Crotonoyl-CoA (R01175, EC 1.3.8.7). Catalysed by acyl-CoA dehydrogenase: CUR178_07530; short-chain 2-methylacyl-CoA dehydrogenase: CUR178_01038.
26. Crotonoyl-CoA <=> (S)-3-Hydroxybutanoyl-CoA. (S)-3-Hydroxybutanoyl-CoA <=> Crotonoyl-CoA + H2O (R03026, EC 4.2.1.17). Catalysed by enoyl-CoA hydratase: CUR178_04289.
27. (S)-3-Hydroxybutanoyl-CoA <=> Acetoacetyl-CoA. (S)-3-Hydroxybutanoyl-CoA + NAD+ <=> Acetoacetyl-CoA + NADH + H+ (R01975, EC 1.1.1.35). Catalysed by 3-hydroxyacyl-CoA dehydrogenase: CUR178_00117.
28. Acetoacetyl-CoA <=> Acetyl-CoA. 2 Acetyl-CoA <=> CoA + Acetoacetyl-CoA (R00238, EC 2.3.1.16). Catalysed by acetyl-CoA acyltransferase: CUR178_02725, CUR178_05456.

[Further reactions]
* Acetyl-[acyl-carrier protein] + Malonyl-[acyl-carrier protein] => Acetoacetyl-[acp]. Acetyl-[acyl-carrier protein] + Malonyl-[acyl-carrier protein] <=> Acetoacetyl-[acp] + CO2 + Acyl-carrier protein (R04355, EC 2.3.1.179). Catalysed by 3-oxoacyl-[acyl-carrier-protein] synthase II: CUR178_02048 (94169321).
* Acetoacetyl-[acp] => (3R)-3-Hydroxybutanoyl-[acyl-carrier protein]. (3R)-3-Hydroxybutanoyl-[acyl-carrier protein] + NADP+ <=> Acetoacetyl-[acp] + NADPH + H+ (R04533, EC 1.1.1.100). Catalysed by 3-oxoacyl-[acyl-carrier protein] reductase: CUR178_03729 (94170968).
* But-2-enoyl-[acyl-carrier protein] => Butyryl-[acp]. Butyryl-[acp] + NAD+ <=> But-2-enoyl-[acyl-carrier protein] + NADH + H+ (R04429, EC 1.3.1.9). Catalysed by enoyl-[acyl-carrier protein] reductase II: CUR178_06289 (94173469).
* Butyryl-[acp] + Malonyl-[acyl-carrier protein] => 3-Oxohexanoyl-[acp]. Butyryl-[acp] + Malonyl-[acyl-carrier protein] <=> 3-Oxohexanoyl-[acp] + CO2 + Acyl-carrier protein (R04952, EC 2.3.1.179). Catalysed by 3-oxoacyl-[acyl-carrier-protein] synthase II: CUR178_02048.
* 3-Oxohexanoyl-[acp] => (3R)-3-Hydroxyhexanoyl-[acyl-carrier protein]. (3R)-3-Hydroxyhexanoyl-[acyl-carrier protein] + NADP+ <=> 3-Oxohexanoyl-[acp] + NADPH + H+ (R04953, EC 1.1.1.100). Catalysed by 3-oxoacyl-[acyl-carrier protein] reductase: CUR178_03729.
* trans-Hex-2-enoyl-[acp] => Hexanoyl-[acp]. Hexanoyl-[acp] + NAD+ <=> trans-Hex-2-enoyl-[acp] + NADH + H+ (R04955, EC 1.3.1.9). Catalysed by enoyl-[acyl-carrier protein] reductase II: CUR178_06289.
* Hexanoyl-[acp] + Malonyl-[acyl-carrier protein] => 3-Oxooctanoyl-[acp]. Hexanoyl-[acp] + Malonyl-[acyl-carrier protein] <=> 3-Oxooctanoyl-[acp] + CO2 + Acyl-carrier protein (R04957, EC 2.3.1.179). Catalysed by 3-oxoacyl-[acyl-carrier-protein] synthase II: CUR178_02048.
* 3-Oxooctanoyl-[acp] => (3R)-3-Hydroxyoctanoyl-[acyl-carrier protein]. (3R)-3-Hydroxyoctanoyl-[acyl-carrier protein] + NADP+ <=> 3-Oxooctanoyl-[acp] + NADPH + H+ (R04536, EC 1.1.1.100). Catalysed by 3-oxoacyl-[acyl-carrier protein] reductase: CUR178_03729.
* trans-Oct-2-enoyl-[acp] => Octanoyl-[acp]. Octanoyl-[acp] + NAD+ <=> trans-Oct-2-enoyl-[acp] + NADH + H+ (R04958, EC 1.3.1.9). Catalysed by enoyl-[acyl-carrier protein] reductase II: CUR178_06289.
* Octanoyl-[acp] + Malonyl-[acyl-carrier protein] => 3-Oxodecanoyl-[acp]. Octanoyl-[acp] + Malonyl-[acyl-carrier protein] <=> 3-Oxodecanoyl-[acp] + CO2 + Acyl-carrier protein (R04960, EC 2.3.1.179). Catalysed by 3-oxoacyl-[acyl-carrier-protein] synthase II: CUR178_02048.
* 3-Oxodecanoyl-[acp] => (3R)-3-Hydroxydecanoyl-[acyl-carrier protein]. (3R)-3-Hydroxydecanoyl-[acyl-carrier protein] + NADP+ <=> 3-Oxodecanoyl-[acp] + NADPH (R04534, EC 1.1.1.100). Catalysed by 3-oxoacyl-[acyl-carrier protein] reductase: CUR178_03729.
* trans-Dec-2-enoyl-[acp] => Decanoyl-[acp]. Decanoyl-[acp] + NAD+ <=> trans-Dec-2-enoyl-[acp] + NADH + H+ (R04961, EC 1.3.1.9). Catalysed by enoyl-[acyl-carrier protein] reductase II: CUR178_06289.
* Decanoyl-[acp] + Malonyl-[acyl-carrier protein] => 3-Oxododecanoyl-[acp]. Decanoyl-[acp] + Malonyl-[acyl-carrier protein] <=> 3-Oxododecanoyl-[acp] + CO2 + Acyl-carrier protein (R04963, EC 2.3.1.179). Catalysed by 3-oxoacyl-[acyl-carrier-protein] synthase II: CUR178_02048.
* 3-Oxododecanoyl-[acp] => (3R)-3-Hydroxydodecanoyl-[acyl-carrier protein]. (3R)-3-Hydroxydodecanoyl-[acyl-carrier protein] + NADP+ <=> 3-Oxododecanoyl-[acp] + NADPH + H+ (R04964, EC 1.1.1.100). Catalysed by 3-oxoacyl-[acyl-carrier protein] reductase: CUR178_03729.
* trans-Dodec-2-enoyl-[acp] => Dodecanoyl-[acyl-carrier protein]. Dodecanoyl-[acyl-carrier protein] + NAD+ <=> trans-Dodec-2-enoyl-[acp] + NADH + H+ (R04724, EC 1.3.1.9). Catalysed by enoyl-[acyl-carrier protein] reductase II: CUR178_06289.
* Dodecanoyl-[acyl-carrier protein] + Malonyl-[acyl-carrier protein] => 3-Oxotetradecanoyl-[acp]. Dodecanoyl-[acyl-carrier protein] + Malonyl-[acyl-carrier protein] <=> 3-Oxotetradecanoyl-[acp] + CO2 + Acyl-carrier protein (R04726, EC 2.3.1.179). Catalysed by 3-oxoacyl-[acyl-carrier-protein] synthase II: CUR178_02048.
* 3-Oxotetradecanoyl-[acp] => (3R)-3-Hydroxytetradecanoyl-[acyl-carrier protein]. (3R)-3-Hydroxytetradecanoyl-[acyl-carrier protein] + NADP+ <=> 3-Oxotetradecanoyl-[acp] + NADPH + H+ (R04566, EC 1.1.1.100). Catalysed by 3-oxoacyl-[acyl-carrier protein] reductase: CUR178_03729.
* trans-Tetradec-2-enoyl-[acp] => Tetradecanoyl-[acp]. Tetradecanoyl-[acp] + NAD+ <=> trans-Tetradec-2-enoyl-[acp] + NADH + H+ (R04966, EC 1.3.1.9). Catalysed by enoyl-[acyl-carrier protein] reductase II: CUR178_06289.
* Tetradecanoyl-[acp] + Malonyl-[acyl-carrier protein] => 3-Oxohexadecanoyl-[acp]. Tetradecanoyl-[acp] + Malonyl-[acyl-carrier protein] <=> 3-Oxohexadecanoyl-[acp] + CO2 + Acyl-carrier protein (R04968, EC 2.3.1.179). Catalysed by 3-oxoacyl-[acyl-carrier-protein] synthase II: CUR178_02048.
* 3-Oxohexadecanoyl-[acp] => (3R)-3-Hydroxypalmitoyl-[acyl-carrier protein]. (3R)-3-Hydroxypalmitoyl-[acyl-carrier protein] + NADP+ <=> 3-Oxohexadecanoyl-[acp] + NADPH + H+ (R04543, EC 1.1.1.100). Catalysed by 3-oxoacyl-[acyl-carrier protein] reductase: CUR178_03729.
* trans-Hexadec-2-enoyl-[acp] => Hexadecanoyl-[acp]. Hexadecanoyl-[acp] + NAD+ <=> trans-Hexadec-2-enoyl-[acp] + NADH + H+ (R04969, EC 1.3.1.9). Catalysed by enoyl-[acyl-carrier protein] reductase II: CUR178_06289.
* Acetyl-CoA => Malonyl-CoA. ATP + Acetyl-CoA + HCO3- <=> ADP + Orthophosphate + Malonyl-CoA (R00742, EC 6.4.1.2). Catalysed by acetyl-CoA carboxylase / biotin carboxylase 1: CUR178_02870 (94170124).
* Hexadecanoic acid => Palmitoyl-CoA. ATP + Hexadecanoic acid + CoA <=> AMP + Palmitoyl-CoA + Diphosphate (R01280, EC 6.2.1.3). Catalysed by long-chain-fatty-acid---CoA ligase: CUR178_07749 (94174896), CUR178_08360 (94175498), CUR178_08485 (94175622), CUR178_08487 (94175624), CUR178_08489 (94175626), CUR178_08490 (94175627).
* Hexadecanoyl-[acp] => 3-Oxostearoyl-[acp]. Hexadecanoyl-[acp] + Malonyl-[acyl-carrier protein] <=> 3-Oxostearoyl-[acp] + Acyl-carrier protein + CO2 (R07762, EC 2.3.1.179). Catalysed by 3-oxoacyl-[acyl-carrier-protein] synthase II: CUR178_02048.
* 3-Oxostearoyl-[acp] => (3R)-3-Hydroxyoctadecanoyl-[acyl-carrier protein]. 3-Oxostearoyl-[acp] + NADPH + H+ <=> (3R)-3-Hydroxyoctadecanoyl-[acyl-carrier protein] + NADP+ (R07763, EC 1.1.1.100). Catalysed by 3-oxoacyl-[acyl-carrier protein] reductase: CUR178_03729.
* (2E)-Octadecenoyl-[acp] => Octadecanoyl-[acyl-carrier protein]. (2E)-Octadecenoyl-[acp] + NADH + H+ <=> Octadecanoyl-[acyl-carrier protein] + NAD+ (R07765, EC 1.3.1.9). Catalysed by enoyl-[acyl-carrier protein] reductase II: CUR178_06289.
* 3-Oxostearoyl-CoA => 3-Hydroxyoctadecanoyl-CoA. 3-Oxostearoyl-CoA + NADPH + H+ <=> 3-Hydroxyoctadecanoyl-CoA + NADP+ (R07759, EC 1.1.1.330). Catalysed by 17beta-estradiol 17-dehydrogenase / very-long-chain 3-oxoacyl-CoA reductase: CUR178_01327 (94168609).
* 3-Hydroxyoctadecanoyl-CoA => (2E)-Octadecenoyl-CoA. 3-Hydroxyoctadecanoyl-CoA <=> (2E)-Octadecenoyl-CoA + H2O (R07760, EC 4.2.1.134). Catalysed by very-long-chain (3R)-3-hydroxyacyl-CoA dehydratase: CUR178_07605 (94174756).
* (2E)-Octadecenoyl-CoA => Stearoyl-CoA. (2E)-Octadecenoyl-CoA + NADPH + H+ <=> Stearoyl-CoA + NADP+ (R07761, EC 1.3.1.93). Catalysed by very-long-chain enoyl-CoA reductase: CUR178_05289 (94172492).
* Links Stearoyl-CoA and Oleoyl-CoA. Stearoyl-CoA + 2 Ferrocytochrome b5 + Oxygen + 2 H+ <=> Oleoyl-CoA + 2 Ferricytochrome b5 + 2 H2O (R02222, EC 1.14.19.1). Catalysed by stearoyl-CoA desaturase (Delta-9 desaturase): CUR178_04744 (94171957), CUR178_05082 (94172287).
* Links Oleoyl-CoA and Linoleoyl-CoA. Oleoyl-CoA + 2 Ferrocytochrome b5 + Oxygen + 2 H+ <=> Linoleoyl-CoA + 2 Ferricytochrome b5 + 2 H2O (R11043, EC 1.14.19.6). Catalysed by omega-6 fatty acid desaturase / acyl-lipid omega-6 desaturase (Delta-12 desaturase): CUR178_02112 (94169385).
* L-Palmitoylcarnitine => Palmitoyl-CoA. Palmitoyl-CoA + L-Carnitine <=> CoA + L-Palmitoylcarnitine (R01923, EC 2.3.1.21). Catalysed by carnitine O-palmitoyltransferase 1, liver isoform: CUR178_06516 (94173694); carnitine O-palmitoyltransferase 2: CUR178_03327 (94170572).

[Other genes on the map]
* CUR178_02236 (94169507): elongation of very long chain fatty acids protein 4 [K10249; EC 2.3.1.199]

[Modules complete in this genome]
* beta-Oxidation, acyl-CoA synthesis (M00086)
* Fatty acid elongation in endoplasmic reticulum (M00415)
* beta-Oxidation (M00087)
